One subsystem of 40545.0 (lanl/friendlyNets), a genome-scale metabolic model of Sutterella wadsworthensis: 54 reactions and 38 genes.
The model file names no subsystems; reactions are grouped by the subsystem or pathway that their identifiers have in BiGG, VMH, KEGG or MetaCyc, so a group may be only a fragment of its pathway.

1. XTP pyrophosphohydrolase, EC 3.6.1.-, 3.6.1.19, 3.6.1.66
   XTP + H2O -> XMP + PPi + 2 H+  (cytosol)
   Genes: QQS89166.1

2. Xanthosine-5'-phosphate:L-glutamine amido-ligase (AMP-forming), EC 6.3.5.2
   H2O + ATP + L-Glutamine + XMP -> PPi + AMP + L-Glutamate + 3 H+ + GMP  (cytosol)
   Genes: QQS89051.1 or QQS89051.1

3. inosine-5'-phosphate:NADP+ oxidoreductase (aminating), EC 1.6.6.8, 1.7.1.7
   NADPH + GMP + 2 H+ -> NADP + NH3 + IMP  (cytosol)
   Genes: QQS89425.1

4. IMP:L-aspartate ligase (GDP-forming), EC 6.3.4.4
   GTP + L-Aspartate + IMP -> Phosphate + GDP + 2 H+ + Adenylosuccinate  (cytosol)
   Genes: QQS89982.1

5. N6-(1,2-dicarboxyethyl)AMP AMP-lyase (fumarate-forming), EC 4.3.2.2
   Adenylosuccinate <-> AMP + Fumarate  (cytosol)
   Genes: QQS89793.1 or QQS89793.1

6. 1-(5'-Phosphoribosyl)-5-amino-4-(N-succinocarboxamide)-imidazole AMP-lyase, EC 4.3.2.2
   SAICAR <-> H+ + Fumarate + AICAR  (cytosol)
   Genes: QQS89793.1

7. 10-Formyltetrahydrofolate:5'-phosphoribosyl-5-amino-4-imidazolecarboxamide formyltransferase, EC 2.1.2.3
   10-Formyltetrahydrofolate + AICAR <-> Tetrahydrofolate + FAICAR  (cytosol)
   Genes: QQS89719.1

8. 10-Formyltetrahydrofolate:5'-phosphoribosylglycinamide formyltransferase, EC 2.1.2.2
   10-Formyltetrahydrofolate + GAR <-> H+ + Tetrahydrofolate + N-Formyl-GAR  (cytosol)
   Genes: QQS91008.1

9. 5'-Phosphoribosylformylglycinamide:L-glutamine amido-ligase (ADP-forming), EC 6.3.5.3
   H2O + ATP + L-Glutamine + N-Formyl-GAR -> ADP + Phosphate + L-Glutamate + H+ + 5'-Phosphoribosylformylglycinamidine  (cytosol)
   Genes: QQS90409.1 and QQS90409.1

10. 2-(Formamido)-N1-(5-phosphoribosyl)acetamidine cyclo-ligase (ADP-forming), EC 6.3.3.1
   5'-Phosphoribosylformylglycinamidine + ATP -> AIR + ADP + Phosphate + H+  (cytosol)
   Genes: QQS89276.1

11. 5-amino-1-(5-phospho-D-ribosyl)imidazole:carbon-dioxide ligase (ADP-forming), EC 6.3.4.18
   ATP + H2CO3 + AIR -> ADP + Phosphate + H+ + 5-phosphoribosyl-5-carboxyaminoimidazole  (cytosol)
   Genes: QQS89803.1

12. 5-carboxyamino-1-(5-phospho-D-ribosyl)imidazole carboxymutase, EC 5.4.99.18
   5-phosphoribosyl-5-carboxyaminoimidazole <-> 5'-Phosphoribosyl-4-carboxy-5-aminoimidazole  (cytosol)
   Genes: QQS89804.1

13. 1-(5-Phosphoribosyl)-5-amino-4-carboxyimidazole:L-aspartate ligase (ADP-forming), EC 6.3.2.6
   5'-Phosphoribosyl-4-carboxy-5-aminoimidazole + ATP + L-Aspartate -> SAICAR + ADP + Phosphate + H+  (cytosol)
   Genes: QQS89805.1

14. IMP 1,2-hydrolase (decyclizing), EC 2.1.2.3, 3.5.4.10
   H2O + IMP <-> FAICAR  (cytosol)
   Genes: QQS89719.1

15. Inosine 5'-monophosphate phosphohydrolase, EC 3.1.3.5, 3.1.3.99
   H2O + IMP -> Inosine + Phosphate  (cytosol)
   Genes: QQS89640.1 or QQS89963.1 or QQS89549.1

16. Inosine ribohydrolase, EC 3.2.2.1, 3.2.2.2, 3.2.2.8
   H2O + Inosine <-> HYXN + D-Ribose  (cytosol)
   Genes: QQS90366.1

17. Xanthosine ribohydrolase, EC 3.2.2.1, 3.2.2.8
   Xanthosine + H2O <-> D-Ribose + XAN  (cytosol)
   Genes: QQS90366.1

18. Guanosine ribohydrolase, EC 3.2.2.1, 3.2.2.8
   H2O + Guanosine <-> Guanine + D-Ribose  (cytosol)
   Genes: QQS90366.1

19. IMP:NAD+ oxidoreductase, EC 1.1.1.205
   H2O + NAD + IMP <-> NADH + H+ + XMP  (cytosol)
   Genes: QQS89050.1

20. Xanthosine 5'-phosphate phosphohydrolase, EC 3.1.3.5
   H2O + XMP -> Phosphate + Xanthosine  (cytosol)
   Genes: QQS89963.1 or QQS89640.1 or QQS89549.1

21. Guanosine 5'-monophosphate phosphohydrolase, EC 3.1.3.5
   H2O + GMP -> Guanosine + Phosphate  (cytosol)
   Genes: QQS89640.1 or QQS89549.1 or QQS89963.1

22. ATP:GMP phosphotransferase, EC 2.7.4.8
   ATP + H+ + GMP <-> ADP + GDP  (cytosol)
   Genes: QQS89168.1

23. guanosine-3',5'-bis(diphosphate) 3'-diphosphohydrolase, EC 3.1.7.2
   Guanosine 3',5'-bis(diphosphate) + H2O -> GDP + PPi  (cytosol)
   Genes: QQS89170.1

24. ATP:AMP phosphotransferase, EC 2.7.4.3
   ATP + AMP + H+ <-> 2 ADP  (cytosol)
   Genes: QQS89114.1

25. 2'-Deoxyguanosine 5'-monophosphate phosphohydrolase, EC 3.1.3.5
   dGMP + H2O -> Deoxyguanosine + Phosphate  (cytosol)
   Genes: QQS89640.1 or QQS89963.1 or QQS89549.1

26. 2'-Deoxyguanosine 5'-triphosphate:oxydized-thioredoxin 2'-oxidoreductase, EC 1.17.4.2
   GTP + trdrd -> dGTP + H2O + trdox  (cytosol)
   Genes: QQS90665.1 or QQS89045.1

27. ATP:dGDP phosphotransferase, EC 2.7.4.6
   ATP + dGDP <-> ADP + dGTP  (cytosol)
   Genes: QQS89968.1

28. 5-phosphoribosylamine:diphosphate phospho-alpha-D-ribosyltransferase (glutamate-amidating), EC 2.4.2.14
   H2O + L-Glutamine + PRPP -> 5-Phosphoribosylamine + PPi + L-Glutamate + H+  (cytosol)
   Genes: QQS90093.1

29. 5-Phospho-D-ribosylamine:glycine ligase (ADP-forming), EC 6.3.4.13
   ATP + Glycine + 5-Phosphoribosylamine -> ADP + Phosphate + H+ + GAR  (cytosol)
   Genes: QQS89774.1

30. ATP:GDP phosphotransferase, EC 2.7.4.6
   ATP + GDP <-> ADP + GTP  (cytosol)
   Genes: QQS89968.1

31. Adenosine 5'-monophosphate phosphohydrolase, EC 3.1.3.5
   H2O + AMP -> Adenosine + Phosphate  (cytosol)
   Genes: QQS89549.1 or QQS89963.1

32. Adenosine aminohydrolase, EC 3.5.4.4
   H2O + H+ + Adenosine -> NH3 + Inosine  (cytosol)
   Genes: QQS90667.1

33. ATP:adenosine 5'-phosphotransferase, EC 2.7.1.20, 2.7.1.74
   ATP + Adenosine -> ADP + AMP + H+  (cytosol)

34. P1,P4-bis(5'-adenosyl)-tetraphosphate nucleotidebisphosphohydrolase, EC 3.6.1.41
   AppppA + H2O -> 2 ADP  (cytosol)
   Genes: QQS89693.1

35. ATP:(d)GMP phosphotransferase, EC 2.7.4.12, 2.7.4.8
   ATP + H+ + dGMP <-> dGDP + ADP  (cytosol)
   Genes: QQS89168.1

36. ATP:IDP phosphotransferase, EC 2.7.4.6
   IDP + ATP <-> ADP + ITP  (cytosol)
   Genes: QQS89968.1

37. Inosine 5'-triphosphate pyrophosphohydrolase, EC 3.6.1.-, 3.6.1.19, 3.6.1.8
   ITP + H2O -> IMP + PPi + 2 H+  (cytosol)
   Genes: QQS89166.1

38. ADPribose ribophosphohydrolase, EC 3.6.1.-, 3.6.1.13, 3.6.1.21
   ADPribose + H2O -> AMP + 2 H+ + ribose-5-phosphate  (cytosol)
   Genes: QQS90201.1

39. 2'-Deoxyadenosine 5'-diphosphate:oxidized-thioredoxin 2'-oxidoreductase, EC 1.17.4.1
   ADP + trdrd -> H2O + dADP + trdox  (cytosol)
   Genes: QQS90723.1 or QQS90969.1

40. ATP:dAMP phosphotransferase, EC 2.7.4.11, 2.7.4.3
   dAMP + ATP + H+ <-> ADP + dADP  (cytosol)
   Genes: QQS89114.1

41. ATP:dADP phosphotransferase, EC 2.7.4.6
   ATP + dADP <-> ADP + dATP  (cytosol)
   Genes: QQS89968.1

42. ATP:GTP 3'-diphosphotransferase, EC 2.7.6.5
   ATP + GTP -> Guanosine 5'-triphosphate,3'-diphosphate + AMP + 2 H+  (cytosol)
   Genes: QQS89170.1 or QQS89890.1

43. ATP diphosphate-lyase (cyclizing; 3',5'-cyclic-AMP-forming), EC 4.6.1.1
   ATP -> PPi + H+ + cAMP  (cytosol)
   Genes: QQS90872.1

44. Adenosine 3',5'-phosphate 5'-nucleotidohydrolase, EC 3.1.4.17, 3.1.4.53
   cAMP + H2O <-> AMP + H+  (cytosol)
   Genes: QQS90173.1

45. GTP phosphohydrolase (vesicle-releasing), EC 3.6.1.15, 3.6.1.5, 3.6.5.1
   H2O + GTP -> Phosphate + GDP + H+  (cytosol)
   Genes: QQS90020.1

46. 2'-Deoxyadenosine 5'-monophosphate phosphohydrolase, EC 3.1.3.5
   H2O + dAMP -> Deoxyadenosine + Phosphate  (cytosol)
   Genes: QQS89963.1 or QQS89640.1 or QQS89549.1

47. Deoxyadenosine aminohydrolase, EC 3.5.4.4
   H2O + H+ + Deoxyadenosine -> Deoxyinosine + NH3  (cytosol)
   Genes: QQS90667.1

48. 2'-Deoxyguanosine 5'-diphosphate:oxidized-thioredoxin 2'-oxidoreductase, EC 1.17.4.1
   GDP + trdrd -> H2O + dGDP + trdox  (cytosol)
   Genes: QQS90723.1 or QQS90724.1 or QQS89842.1 or QQS90969.1

49. ATP:carbamate phosphotransferase, EC 2.7.2.2
   ATP + CO2 + NH3 <-> ADP + 2 H+ + Carbamoylphosphate  (cytosol)
   Genes: QQS89821.1

50. ATP:dIDP phosphotransferase, EC 2.7.4.6
   dIDP + ATP <-> ADP + dITP  (cytosol)
   Genes: QQS89968.1

51. 2'-Deoxyinosine-5'-triphosphate pyrophosphohydrolase, EC 3.6.1.-, 3.6.1.19
   dITP + H2O -> dIMP + PPi + 2 H+  (cytosol)
   Genes: QQS89166.1

52. 2'-Deoxyadenosine 5'-triphosphate:oxydized-thioredoxin 2'-oxidoreductase, EC 1.17.4.2
   ATP + trdrd -> H2O + dATP + trdox  (cytosol)
   Genes: QQS90665.1 or QQS89045.1

53. (S)(+)-Allantoin amidohydrolase, EC 3.5.2.5
   (S)-(+)-allantoin + H2O -> H+ + Allantoate  (cytosol)
   Genes: QQS89817.1

54. rxn04457
   5-Hydroxy-2-oxo-4-ureido-2,5-dihydro-1H-imidazole-5-carboxylate -> (R)-Allantoin + CO2  (cytosol)

Subsystem: Purine metabolism